Glycerophospholipid metabolism in Enterococcus faecalis 19116
Subsystem of AGORA2 Enterococcus faecalis 19116, a genome-scale metabolic model of Enterococcus faecalis 19116, version 2.01. It holds 156 reactions and 21 genes.

reaction | equation | compartment | EC | gene rule | PMID
AIHPDCOATA: 14-methyl-hexa-decanoyl-ACP[acyl-carrier-protein] transferase | 14-methyl-hexa-decanoyl-ACP + CoA ⇌ acyl carrier protein + fa12coa,Anteiso-C17:0 CoA Anteisoheptadecanoyl-CoA | cytosol | 2.3.1.180 | Q9K_RS08170 | -
2MBCOATA: 2-methylbutanoyl-CoA[acyl-carrier-protein] transferase | 2-methylbutanoyl-CoA(4-) + acyl carrier protein ⇌ 2-methylbutanoyl-ACP,2-methylbutyryl-ACP + CoA | cytosol | 2.3.1.180 | Q9K_RS08170 | -
AIPDCOATA: 12-methyl-tetra-decanoyl-ACP[acyl-carrier-protein] transferase | 12-methyl-tetra-decanoyl-ACP + CoA ⇌ acyl carrier protein + fa4coa,Anteiso-C15:0 CoA Anteisopentadecanoyl-CoA | cytosol | 2.3.1.180 | Q9K_RS08170 | -
IBCOATA: 2-methylpropionyl-CoA[acyl-carrier-protein] transferase | acyl carrier protein + isobutyryl-CoA(4-) ⇌ 2-methylpropionyl-ACP,isobutyryl-ACP + CoA | cytosol | 2.3.1.180 | Q9K_RS08170 | -
IHDCOATA: 14-methyl-pentadecanoyl-ACP[acyl-carrier-protein] transferase | 14-methyl-pentadecanoyl-ACP + CoA ⇌ acyl carrier protein + fa6coa,Iso-C16:0 CoA Isohexadecanoyl-CoA | cytosol | 2.3.1.180 | Q9K_RS08170 | -
IHPDCOATA: 15-methyl-hexa-decanoyl-ACP[acyl-carrier-protein] transferase | 15-methyl-hexa-decanoyl-ACP + CoA ⇌ acyl carrier protein + fa11coa, Iso-C17:0 CoA Isoheptadecanoyl-CoA | cytosol | 2.3.1.180 | Q9K_RS08170 | -
IPDCOATA: 13-methyl-tetra-decanoyl-ACP[acyl-carrier-protein] transferase | 13-methyl-tetra-decanoyl-ACP + CoA ⇌ acyl carrier protein + fa3coa,Iso-C15:0 CoA Isopentadecanoyl-CoA | cytosol | 2.3.1.180 | Q9K_RS08170 | -
ITDCOATA: 12-methyl-tridecanoyl-ACP[acyl-carrier-protein] transferase | 12-methyl-tridecanoyl-ACP + CoA ⇌ acyl carrier protein + fa1coa,Iso-C14:0 CoA Isotetradecanoyl-CoA | cytosol | 2.3.1.180 | Q9K_RS08170 | -
IVCOATA: 3-methylbutanoyl-CoA[acyl-carrier-protein] transferase | acyl carrier protein + Isovaleryl-CoA ⇌ 3-methylbutanoyl-ACP,isovaleryl-ACP + CoA | cytosol | 2.3.1.180 | Q9K_RS08170 | -
PMTCOATA: hexadecanoyl-ACP[acyl-carrier-protein] transferase | CoA + Palmitoyl-ACP (n-C16:0ACP) ⇌ acyl carrier protein + Palmitoyl-CoA (n-C16:0CoA) | cytosol | 2.3.1.180 | Q9K_RS08170 | -
STCOATA: stearyl-ACP[acyl-carrier-protein] transferase | CoA + Octadecanoyl-ACP (n-C18:0ACP) ⇌ acyl carrier protein + Stearoyl-CoA (n-C18:0CoA) | cytosol | 2.3.1.180 | Q9K_RS08170 | -
TDCOATA: tetradecanoyl-ACP[acyl-carrier-protein] transferase | CoA + Myristoyl-ACP (n-C14:0ACP) ⇌ acyl carrier protein + Tetradecanoyl-CoA (n-C14:0CoA) | cytosol | 2.3.1.180 | Q9K_RS08170 | -
ACOAAGPAT140: myristoyl-1-acylglycerol-3-phosphate O-acyltransferase | 1-tetradecanoyl-sn-glycerol 3-phosphate + Tetradecanoyl-CoA (n-C14:0CoA) → CoA + 1,2-ditetradecanoyl-sn-glycerol 3-phosphate | cytosol | 2.3.1.51 | Q9K_RS07545 | -
DASYN140: CDP-diacylglycerol synthetase (n-C14:0) | CTP + H+ + 1,2-ditetradecanoyl-sn-glycerol 3-phosphate → CDP-1,2-ditetradecanoylglycerol + Diphosphate | cytosol | 2.7.7.41 | Q9K_RS06785 | -
PGSA140: Phosphatidylglycerol synthase (n-C14:0) | CDP-1,2-ditetradecanoylglycerol + Glycerol 3-phosphate → CMP + H+ + Phosphatidylglycerophosphate (ditetradecanoyl, n-C14:0) | cytosol | 2.7.8.5 | Q9K_RS12505 | -
ACOAAGPAT180: stearoyl-1-acylglycerol-3-phosphate O-acyltransferase | 1-octadecanoyl-sn-glycerol 3-phosphate + Stearoyl-CoA (n-C18:0CoA) → CoA + 1,2-dioctadecanoyl-sn-glycerol 3-phosphate | cytosol | 2.3.1.51 | Q9K_RS07545 | -
DASYN180: CDP-diacylglycerol synthetase (n-C18:0) | CTP + H+ + 1,2-dioctadecanoyl-sn-glycerol 3-phosphate → CDP-1,2-dioctadecanoylglycerol + Diphosphate | cytosol | 2.7.7.41 | Q9K_RS06785 | -
PGSA180: Phosphatidylglycerol synthase (n-C18:0) | CDP-1,2-dioctadecanoylglycerol + Glycerol 3-phosphate → CMP + H+ + Phosphatidylglycerophosphate (dioctadecanoyl, n-C18:0) | cytosol | 2.7.8.5 | Q9K_RS12505 | -
PGPP180: phosphatidylglycerol phosphate phosphatase (n-C18:0) | H2O + Phosphatidylglycerophosphate (dioctadecanoyl, n-C18:0) → Phosphatidylglycerol (dioctadecanoyl, n-C18:0) + phosphate | cytosol | 3.1.3.27 | - | -
CLPNS180: stearoyl-cardiolipin synthase | 2 Phosphatidylglycerol (dioctadecanoyl, n-C18:0) ⇌ cardiolipin (tetraoctadecanoyl, n-C18:0) + Glycerol | cytosol | 2.7.8.- | Q9K_RS09795 or Q9K_RS17620 | -
CLPNS140: myristoyl-cardiolipin synthase | 2 Phosphatidylglycerol (ditetradecanoyl, n-C14:0) ⇌ cardiolipin (tetratetradecanoyl, n-C14:0) + Glycerol | cytosol | 2.7.8.- | Q9K_RS17620 or Q9K_RS09795 | -
CLPNS160: palmitoyl-cardiolipin synthase | 2 Phosphatidylglycerol (dihexadecanoyl, n-C16:0) ⇌ cardiolipin (tetrahexadecanoyl, n-C16:0) + Glycerol | cytosol | 2.7.8.- | Q9K_RS17620 or Q9K_RS09795 | -
CLPNSAI15: anteisopentadecanoyl-cardiolipin synthase | 2 Phosphatidylglycerol (12-methyl-tetradecanoyl, anteiso-C15) ⇌ cardiolipin (12-methyl-tetradecanoyl, anteiso-C15) + Glycerol | cytosol | 2.7.8.- | Q9K_RS17620 or Q9K_RS09795 | -
CLPNSAI17: anteisoheptadecanoyl-cardiolipin synthase | 2 Phosphatidylglycerol (14-methyl-hexadecanoyl, anteiso-C17) ⇌ cardiolipin (14-methyl-hexadecanoyl, anteiso-C17) + Glycerol | cytosol | 2.7.8.- | Q9K_RS09795 or Q9K_RS17620 | -
CLPNSI14: isotetradecanoyl-cardiolipin synthase | 2 Phosphatidylglycerol (12-methyltridecanoyl, iso-C14) ⇌ cardiolipin (12-methyl-tridecanoyl, iso-C14) + Glycerol | cytosol | 2.7.8.- | Q9K_RS17620 or Q9K_RS09795 | -
CLPNSI15: isopentadecanoyl-cardiolipin synthase | 2 Phosphatidylglycerol (13-methyltetradecanoyl, iso-C15) ⇌ cardiolipin (13-methyl-tetradecanoyl, iso-C15) + Glycerol | cytosol | 2.7.8.- | Q9K_RS09795 or Q9K_RS17620 | -
CLPNSI16: isohexadecanoyl-cardiolipin synthase | 2 Phosphatidylglycerol (14-methylpentadecanoyl, iso-C16) ⇌ cardiolipin (14-methyl-pentadecanoyl, iso-C16) + Glycerol | cytosol | 2.7.8.- | Q9K_RS09795 or Q9K_RS17620 | -
CLPNSI17: isoheptadecanoyl-cardiolipin synthase | 2 Phosphatidylglycerol (15-methyl-hexadecanoyl, iso-C17) ⇌ cardiolipin (15-methyl-hexadecanoyl, iso-C17) + Glycerol | cytosol | 2.7.8.- | Q9K_RS17620 or Q9K_RS09795 | -
GLYCDx: Glycerol dehydrogenase | Glycerol + NAD+ → glycerone + H+ + NADH | cytosol | 1.1.1.6 | Q9K_RS11015 or Q9K_RS12530 or Q9K_RS16740 | -
GLYK: Glycerol Kinase | ATP + Glycerol → ADP + Glycerol 3-phosphate + H+ | cytosol | 2.7.1.30 | Q9K_RS04555 | -
G3PAT120: glycerol-3-phosphate acyltransferase (C12:0) | Dodecanoyl-ACP (n-C12:0ACP) + Glycerol 3-phosphate → 1-acyl-sn-glycerol 3-phosphate(2-) + acyl carrier protein | cytosol | 2.3.1.15 | unknown gene and Q9K_RS12685 | -
AGPAT120: 1-tetradecanoyl-sn-glycerol 3-phosphate O-acyltransferase (n-C12:0) | 1-acyl-sn-glycerol 3-phosphate(2-) + Dodecanoyl-ACP (n-C12:0ACP) → acyl carrier protein + 1,2-didodecanoyl-sn-glycerol 3-phosphate | cytosol | 2.3.1.51 | Q9K_RS07545 | -
DASYN120: CDP-diacylglycerol synthetase (n-C12:0) | CTP + H+ + 1,2-didodecanoyl-sn-glycerol 3-phosphate → CDP-1,2-didodecanoylglycerol + Diphosphate | cytosol | 2.7.7.41 | Q9K_RS06785 | -
PGSA120: Phosphatidylglycerol synthase (n-C12:0) | CDP-1,2-didodecanoylglycerol + Glycerol 3-phosphate → CMP + H+ + Phosphatidylglycerophosphate (didodecanoyl, n-C12:0) | cytosol | 2.7.8.5 | Q9K_RS12505 | -
LPLIPAL1A120: Lysophospholipase L1 (2-acylglycerophosphotidate, n-C12:0) | 1-acyl-sn-glycerol 3-phosphate(2-) + H2O → laurate + Glycerol 3-phosphate + H+ | cytosol | 3.1.1.5 | Q9K_RS14495 | -
G3PAT140: glycerol-3-phosphate acyltransferase (C14:0) | Glycerol 3-phosphate + Myristoyl-ACP (n-C14:0ACP) → 1-tetradecanoyl-sn-glycerol 3-phosphate + acyl carrier protein | cytosol | 2.3.1.15 | unknown gene and Q9K_RS12685 | -
AGPAT140: 1-tetradecanoyl-sn-glycerol 3-phosphate O-acyltransferase (n-C14:0) | 1-tetradecanoyl-sn-glycerol 3-phosphate + Myristoyl-ACP (n-C14:0ACP) → acyl carrier protein + 1,2-ditetradecanoyl-sn-glycerol 3-phosphate | cytosol | 2.3.1.51 | Q9K_RS07545 | -
LPLIPAL1A140: Lysophospholipase L1 (2-acylglycerophosphotidate, n-C14:0) | 1-tetradecanoyl-sn-glycerol 3-phosphate + H2O → Glycerol 3-phosphate + H+ + tetradecanoate (n-C14:0) | cytosol | 3.1.1.5 | Q9K_RS14495 | -
G3PAT141: glycerol-3-phosphate acyltransferase (C14:1) | Glycerol 3-phosphate + cis-tetradec-7-enoyl-[acyl-carrier protein] (n-C14:1) → 1-tetradec-7-enoyl-sn-glycerol 3-phosphate + acyl carrier protein | cytosol | 2.3.1.15 | Q9K_RS12685 and unknown gene | -
AGPAT141: 1-tetradec-7-enoyl-sn-glycerol 3-phosphate O-acyltransferase (n-C14:1) | 1-tetradec-7-enoyl-sn-glycerol 3-phosphate + cis-tetradec-7-enoyl-[acyl-carrier protein] (n-C14:1) → acyl carrier protein + 1,2-ditetradec-7-enoyl-sn-glycerol 3-phosphate | cytosol | 2.3.1.51 | Q9K_RS07545 | -
DASYN141: CDP-diacylglycerol synthetase (n-C14:1) | CTP + H+ + 1,2-ditetradec-7-enoyl-sn-glycerol 3-phosphate → CDP-1,2-ditetradec-7-enoylglycerol + Diphosphate | cytosol | 2.7.7.41 | Q9K_RS06785 | -
PGSA141: Phosphatidylglycerol synthase (n-C14:1) | CDP-1,2-ditetradec-7-enoylglycerol + Glycerol 3-phosphate → CMP + H+ + Phosphatidylglycerophosphate (ditetradec-7-enoyl, n-C14:1) | cytosol | 2.7.8.5 | Q9K_RS12505 | -
LPLIPAL1A141: Lysophospholipase L1 (2-acylglycerophosphotidate, n-C14:1) | 1-tetradec-7-enoyl-sn-glycerol 3-phosphate + H2O → Glycerol 3-phosphate + H+ + tetradecenoate (n-C14:1) | cytosol | 3.1.1.5 | Q9K_RS14495 | -
G3PAT160: glycerol-3-phosphate acyltransferase (C16:0) | Glycerol 3-phosphate + Palmitoyl-ACP (n-C16:0ACP) → 1-hexadecanoyl-sn-glycerol 3-phosphate + acyl carrier protein | cytosol | 2.3.1.15 | Q9K_RS12685 and unknown gene | -
ACOAAGPAT160: palmitoyl-1-acylglycerol-3-phosphate O-acyltransferase | 1-hexadecanoyl-sn-glycerol 3-phosphate + Palmitoyl-CoA (n-C16:0CoA) → CoA + 1,2-dihexadecanoyl-sn-glycerol 3-phosphate | cytosol | 2.3.1.51 | Q9K_RS07545 | -
DASYN160: CDP-diacylglycerol synthetase (n-C16:0) | CTP + H+ + 1,2-dihexadecanoyl-sn-glycerol 3-phosphate → CDP-1,2-dihexadecanoylglycerol + Diphosphate | cytosol | 2.7.7.41 | Q9K_RS06785 | -
PGSA160: Phosphatidylglycerol synthase (n-C16:0) | CDP-1,2-dihexadecanoylglycerol + Glycerol 3-phosphate → CMP + H+ + Phosphatidylglycerophosphate (dihexadecanoyl, n-C16:0) | cytosol | 2.7.8.5 | Q9K_RS12505 | -
AGPAT160: 1-hexadecanoyl-sn-glycerol 3-phosphate O-acyltransferase (n-C16:0) | 1-hexadecanoyl-sn-glycerol 3-phosphate + Palmitoyl-ACP (n-C16:0ACP) → acyl carrier protein + 1,2-dihexadecanoyl-sn-glycerol 3-phosphate | cytosol | 2.3.1.51 | Q9K_RS07545 | -
LPLIPAL1A160: Lysophospholipase L1 (2-acylglycerophosphotidate, n-C16:0) | 1-hexadecanoyl-sn-glycerol 3-phosphate + H2O → Glycerol 3-phosphate + H+ + Hexadecanoate (n-C16:0) | cytosol | 3.1.1.5 | Q9K_RS14495 | -
G3PAT161: glycerol-3-phosphate acyltransferase (C16:1) | Glycerol 3-phosphate + cis-hexadec-9-enoyl-[acyl-carrier protein] (n-C16:1) → 1-hexadec-9-enoyl-sn-glycerol 3-phosphate + acyl carrier protein | cytosol | 2.3.1.15 | Q9K_RS12685 and unknown gene | -
AGPAT161: 1-hexadec-7-enoyl-sn-glycerol 3-phosphate O-acyltransferase (n-C16:1) | 1-hexadec-9-enoyl-sn-glycerol 3-phosphate + cis-hexadec-9-enoyl-[acyl-carrier protein] (n-C16:1) → acyl carrier protein + 1,2-dihexadec-9-enoyl-sn-glycerol 3-phosphate | cytosol | 2.3.1.51 | Q9K_RS07545 | -
DASYN161: CDP-diacylglycerol synthetase (n-C16:1) | CTP + H+ + 1,2-dihexadec-9-enoyl-sn-glycerol 3-phosphate → CDP-1,2-dihexadec-9-enoylglycerol + Diphosphate | cytosol | 2.7.7.41 | Q9K_RS06785 | -
PGSA161: Phosphatidylglycerol synthase (n-C16:1) | CDP-1,2-dihexadec-9-enoylglycerol + Glycerol 3-phosphate → CMP + H+ + Phosphatidylglycerophosphate (dihexadec-9-enoyl, n-C16:1) | cytosol | 2.7.8.5 | Q9K_RS12505 | -
LPLIPAL1A161: Lysophospholipase L1 (2-acylglycerophosphotidate, n-C16:1) | 1-hexadec-9-enoyl-sn-glycerol 3-phosphate + H2O → Glycerol 3-phosphate + H+ + Hexadecenoate (n-C16:1) | cytosol | 3.1.1.5 | Q9K_RS14495 | -
G3PAT180: glycerol-3-phosphate acyltransferase (C18:0) | Glycerol 3-phosphate + Octadecanoyl-ACP (n-C18:0ACP) → 1-octadecanoyl-sn-glycerol 3-phosphate + acyl carrier protein | cytosol | 2.3.1.15 | Q9K_RS12685 and unknown gene | -
AGPAT180: 1-octadecanoyl-sn-glycerol 3-phosphate O-acyltransferase (n-C18:0) | 1-octadecanoyl-sn-glycerol 3-phosphate + Octadecanoyl-ACP (n-C18:0ACP) → acyl carrier protein + 1,2-dioctadecanoyl-sn-glycerol 3-phosphate | cytosol | 2.3.1.51 | Q9K_RS07545 | -
PAPA180: Phosphatidate phosphatase (n-C18:0) | H2O + 1,2-dioctadecanoyl-sn-glycerol 3-phosphate → 1,2-Diacyl-sn-glycerol (dioctadecanoyl, n-C18:0) + phosphate | cytosol | 3.1.3.4 | - | -
DAGK180: diacylglycerol kinase (n-C18:0) | 1,2-Diacyl-sn-glycerol (dioctadecanoyl, n-C18:0) + ATP → ADP + H+ + 1,2-dioctadecanoyl-sn-glycerol 3-phosphate | cytosol | 2.7.1.107 | Q9K_RS06405 | -
LPLIPAL1A180: Lysophospholipase L1 (2-acylglycerophosphotidate, n-C18:0) | 1-octadecanoyl-sn-glycerol 3-phosphate + H2O → Glycerol 3-phosphate + H+ + octadecanoate (n-C18:0) | cytosol | 3.1.1.5 | Q9K_RS14495 | -
G3PAT181: glycerol-3-phosphate acyltransferase (C18:1) | Glycerol 3-phosphate + cis-octadec-11-enoyl-[acyl-carrier protein] (n-C18:1) → 1-octadec-11-enoyl-sn-glycerol 3-phosphate + acyl carrier protein | cytosol | 2.3.1.15 | unknown gene and Q9K_RS12685 | -
AGPAT181: 1-octadec-7-enoyl-sn-glycerol 3-phosphate O-acyltransferase (n-C18:1) | 1-octadec-11-enoyl-sn-glycerol 3-phosphate + cis-octadec-11-enoyl-[acyl-carrier protein] (n-C18:1) → acyl carrier protein + 1,2-dioctadec-11-enoyl-sn-glycerol 3-phosphate | cytosol | 2.3.1.51 | Q9K_RS07545 | -
DASYN181: CDP-diacylglycerol synthetase (n-C18:1) | CTP + H+ + 1,2-dioctadec-11-enoyl-sn-glycerol 3-phosphate → CDP-1,2-dioctadec-11-enoylglycerol + Diphosphate | cytosol | 2.7.7.41 | Q9K_RS06785 | -
PGSA181: Phosphatidylglycerol synthase (n-C18:1) | CDP-1,2-dioctadec-11-enoylglycerol + Glycerol 3-phosphate → CMP + H+ + Phosphatidylglycerophosphate (dioctadec-11-enoyl, n-C18:1) | cytosol | 2.7.8.5 | Q9K_RS12505 | -
LPLIPAL1A181: Lysophospholipase L1 (2-acylglycerophosphotidate, n-C18:1) | 1-octadec-11-enoyl-sn-glycerol 3-phosphate + H2O → Glycerol 3-phosphate + H+ + octadecenoate (n-C18:1) | cytosol | 3.1.1.5 | Q9K_RS14495 | -
G3PATAI15: anteisopentadecanoyl-glycerol-3-phosphate O-acyltransferase | fa4coa,Anteiso-C15:0 CoA Anteisopentadecanoyl-CoA + Glycerol 3-phosphate + H+ → 1-anteisopentadecanoyl-sn-glycerol 3-phosphate (12-methyl-tetradecanoyl, anteiso-C15) + CoA | cytosol | 2.3.1.15 | unknown gene and Q9K_RS12685 | -
ACOAAGPATAI15: anteisopentadecanoyl-1-acylglycerol-3-phosphate O-acyltransferase | 1-anteisopentadecanoyl-sn-glycerol 3-phosphate (12-methyl-tetradecanoyl, anteiso-C15) + fa4coa,Anteiso-C15:0 CoA Anteisopentadecanoyl-CoA → CoA + H+ + 1,2-dianteisopentadecanoyl-sn-glycerol 3-phosphate (12-methyl-tetradecanoyl, anteiso-C15) | cytosol | 2.3.1.51 | Q9K_RS07545 | -
DASYNAI15: anteisopentadecanoyl-phosphatidate cytidylyltransferase | CTP + H+ + 1,2-dianteisopentadecanoyl-sn-glycerol 3-phosphate (12-methyl-tetradecanoyl, anteiso-C15) → CDP-1,2-dianteisopentadecanoylglycerol (12-methyl-tetradecanoyl, anteiso-C15) + Diphosphate | cytosol | 2.7.7.41 | Q9K_RS06785 | -
PGSAAI15: anteisopentadecanoyl-CDPdiacylglycerolsn-glycerol-3-phosphate 3-phosphatidyltransferase | CDP-1,2-dianteisopentadecanoylglycerol (12-methyl-tetradecanoyl, anteiso-C15) + Glycerol 3-phosphate → CMP + H+ + Phosphatidylglycerophosphate (12-methyl-tetradecanoyl, anteiso-C15) | cytosol | 2.7.8.5 | Q9K_RS12505 | -
G3PATAI17: anteisoheptadecanoyl-glycerol-3-phosphate O-acyltransferase | fa12coa,Anteiso-C17:0 CoA Anteisoheptadecanoyl-CoA + Glycerol 3-phosphate → 1-anteisoheptadecanoyl-sn-glycerol 3-phosphate (14-methyl-hexadecanoyl, anteiso-C17) + CoA | cytosol | 2.3.1.15 | unknown gene and Q9K_RS12685 | -
ACOAAGPATAI17: anteisoheptadecanoyl-1-acylglycerol-3-phosphate O-acyltransferase | 1-anteisoheptadecanoyl-sn-glycerol 3-phosphate (14-methyl-hexadecanoyl, anteiso-C17) + fa12coa,Anteiso-C17:0 CoA Anteisoheptadecanoyl-CoA → CoA + 1,2-dianteisoheptadecanoyl-sn-glycerol 3-phosphate (14-methyl-hexadecanoyl, anteiso-C17) | cytosol | 2.3.1.51 | Q9K_RS07545 | -
DASYNAI17: anteisoheptadecanoyl-phosphatidate cytidylyltransferase | CTP + H+ + 1,2-dianteisoheptadecanoyl-sn-glycerol 3-phosphate (14-methyl-hexadecanoyl, anteiso-C17) → CDP-1,2-dianteisoheptadecanoylglycerol (14-methyl-hexadecanoyl, anteiso-C17) + Diphosphate | cytosol | 2.7.7.41 | Q9K_RS06785 | -
PGSAAI17: anteisoheptadecanoyl-CDPdiacylglycerolsn-glycerol-3-phosphate 3-phosphatidyltransferase | CDP-1,2-dianteisoheptadecanoylglycerol (14-methyl-hexadecanoyl, anteiso-C17) + Glycerol 3-phosphate → CMP + H+ + Phosphatidylglycerophosphate (14-methyl-hexadecanoyl, anteiso-C17) | cytosol | 2.7.8.5 | Q9K_RS12505 | -
PGPPAI17: anteisoheptadecanoyl-Phosphatidylglycerophosphate phosphohydrolase | H2O + Phosphatidylglycerophosphate (14-methyl-hexadecanoyl, anteiso-C17) → Phosphatidylglycerol (14-methyl-hexadecanoyl, anteiso-C17) + phosphate | cytosol | 3.1.3.27 | - | -
PSSAAI17: anteisoheptadecanoyl-CDPdiacylglycerol-serine O-phosphatidyltransferase | CDP-1,2-dianteisoheptadecanoylglycerol (14-methyl-hexadecanoyl, anteiso-C17) + L-serine → CMP + H+ + Phosphatidylserine (14-methyl-hexadecanoyl, anteiso-C17) | cytosol | 2.7.8.8 | - | -
PSDAI17: anteisoheptadecanoyl-phosphatidylserine decarboxylase | H+ + Phosphatidylserine (14-methyl-hexadecanoyl, anteiso-C17) → CO2 + Phosphatidylethanolamine (14-methyl-hexadecanoyl, anteiso-C17) | cytosol | 4.1.1.65 | - | -
PAAI17P: anteisoheptadecanoyl-phosphatidic acid phosphatase | H2O + 1,2-dianteisoheptadecanoyl-sn-glycerol 3-phosphate (14-methyl-hexadecanoyl, anteiso-C17) → 1,2-Dianteisoheptadecanoyl-sn-glycerol + phosphate | cytosol | 3.1.3.4 | - | -
AIHDUDPMG: anteisoheptadecanoyl-UDP-glucosyltransferase (monoglucosyl) | 1,2-Dianteisoheptadecanoyl-sn-glycerol + UDPglucose ⇌ H+ + Monoglucosyl-1,2 dianteisoheptadecanoylglycerol + UDP | cytosol | - | - | -
AIHDUPDG: anteisoheptadecanoyl-UDP-glucosyltransferase (diglucosyl) | Monoglucosyl-1,2 dianteisoheptadecanoylglycerol + UDPglucose ⇌ Diglucosyl-1,2 dianteisoheptadecanoylglycerol + H+ + UDP | cytosol | - | - | -
IAHDGK: anteisoheptadecanoyl-Diacylglycerol kinase | 1,2-Dianteisoheptadecanoyl-sn-glycerol + ATP → ADP + H+ + 1,2-dianteisoheptadecanoyl-sn-glycerol 3-phosphate (14-methyl-hexadecanoyl, anteiso-C17) | cytosol | 2.7.1.107 | Q9K_RS06405 | -
G3PATI14: isotetradecanoyl-glycerol-3-phosphate O-acyltransferase | Glycerol 3-phosphate + H+ + fa1coa,Iso-C14:0 CoA Isotetradecanoyl-CoA → 1-isotetradecanoyl-sn-glycerol 3-phosphate (12-methyl-tridecanoyl, iso-C14) + CoA | cytosol | 2.3.1.15 | unknown gene and Q9K_RS12685 | -
ACOAAGPATI14: isotetradecanoyl-1-acylglycerol-3-phosphate O-acyltransferase | 1-isotetradecanoyl-sn-glycerol 3-phosphate (12-methyl-tridecanoyl, iso-C14) + fa1coa,Iso-C14:0 CoA Isotetradecanoyl-CoA → CoA + H+ + 1,2-diisotetradecanoyl-sn-glycerol 3-phosphate (12-methyl-tridecanoyl, iso-C14) | cytosol | 2.3.1.51 | Q9K_RS07545 | -
DASYNI14: isotetradecanoyl-phosphatidate cytidylyltransferase | CTP + H+ + 1,2-diisotetradecanoyl-sn-glycerol 3-phosphate (12-methyl-tridecanoyl, iso-C14) → CDP-1,2-diisotetradecanoylglycerol (12-methyl-tridecanoyl, iso-C14) + Diphosphate | cytosol | 2.7.7.41 | Q9K_RS06785 | -
PGSAI14: isotetradecanoyl-CDPdiacylglycerolsn-glycerol-3-phosphate 3-phosphatidyltransferase | CDP-1,2-diisotetradecanoylglycerol (12-methyl-tridecanoyl, iso-C14) + Glycerol 3-phosphate → CMP + H+ + Phosphatidylglycerophosphate (12-methyltridecanoyl, iso-C14) | cytosol | 2.7.8.5 | Q9K_RS12505 | -
G3PATI15: isopentadecanoyl-glycerol-3-phosphate O-acyltransferase | Glycerol 3-phosphate + H+ + fa3coa,Iso-C15:0 CoA Isopentadecanoyl-CoA → 1-isopentadecanoyl-sn-glycerol 3-phosphate (13-methyl-tetradecanoyl, iso-C15) + CoA | cytosol | 2.3.1.15 | Q9K_RS12685 and unknown gene | -
ACOAAGPATI15: isopentadecanoyl-1-acylglycerol-3-phosphate O-acyltransferase | 1-isopentadecanoyl-sn-glycerol 3-phosphate (13-methyl-tetradecanoyl, iso-C15) + fa3coa,Iso-C15:0 CoA Isopentadecanoyl-CoA → CoA + H+ + 1,2-diisopentadecanoyl-sn-glycerol 3-phosphate (13-methyl-tetradecanoyl, iso-C15) | cytosol | 2.3.1.51 | Q9K_RS07545 | -
DASYNI15: isopentadecanoyl-phosphatidate cytidylyltransferase | CTP + H+ + 1,2-diisopentadecanoyl-sn-glycerol 3-phosphate (13-methyl-tetradecanoyl, iso-C15) → CDP-1,2-diisopentadecanoylglycerol (13-methyl-tetradecanoyl, iso-C15) + Diphosphate | cytosol | 2.7.7.41 | Q9K_RS06785 | -
PGSAI15: isopentadecanoyl-CDPdiacylglycerolsn-glycerol-3-phosphate 3-phosphatidyltransferase | CDP-1,2-diisopentadecanoylglycerol (13-methyl-tetradecanoyl, iso-C15) + Glycerol 3-phosphate → CMP + H+ + Phosphatidylglycerophosphate (13-methyltetradecanoyl, iso-C15) | cytosol | 2.7.8.5 | Q9K_RS12505 | -
G3PATI16: isohexadecanoyl-glycerol-3-phosphate O-acyltransferase | Glycerol 3-phosphate + H+ + fa6coa,Iso-C16:0 CoA Isohexadecanoyl-CoA → 1-isohexadecanoyl-sn-glycerol 3-phosphate (14-methyl-pentadecanoyl, iso-C16) + CoA | cytosol | 2.3.1.15 | Q9K_RS12685 and unknown gene | -
ACOAAGPATI16: isohexadecanoyl-1-acylglycerol-3-phosphate O-acyltransferase | 1-isohexadecanoyl-sn-glycerol 3-phosphate (14-methyl-pentadecanoyl, iso-C16) + fa6coa,Iso-C16:0 CoA Isohexadecanoyl-CoA → CoA + H+ + 1,2-diisohexadecanoyl-sn-glycerol 3-phosphate (14-methyl-pentadecanoyl, iso-C16) | cytosol | 2.3.1.51 | Q9K_RS07545 | -
DASYNI16: isohexadecanoyl-phosphatidate cytidylyltransferase | CTP + H+ + 1,2-diisohexadecanoyl-sn-glycerol 3-phosphate (14-methyl-pentadecanoyl, iso-C16) → CDP-1,2-diisohexadecanoylglycerol (14-methyl-pentadecanoyl, iso-C16) + Diphosphate | cytosol | 2.7.7.41 | Q9K_RS06785 | -
PGSAI16: isohexadecanoyl-CDPdiacylglycerolsn-glycerol-3-phosphate 3-phosphatidyltransferase | CDP-1,2-diisohexadecanoylglycerol (14-methyl-pentadecanoyl, iso-C16) + Glycerol 3-phosphate → CMP + H+ + Phosphatidylglycerophosphate (14-methylpentadecanoyl, iso-C16) | cytosol | 2.7.8.5 | Q9K_RS12505 | -
G3PATI17: isoheptadecanoyl-glycerol-3-phosphate O-acyltransferase | Glycerol 3-phosphate + fa11coa, Iso-C17:0 CoA Isoheptadecanoyl-CoA → 1-isoheptadecanoyl-sn-glycerol 3-phosphate (15-methyl-hexadecanoyl, iso-C17) + CoA | cytosol | 2.3.1.15 | unknown gene and Q9K_RS12685 | -
ACOAAGPATI17: isoheptadecanoyl-1-acylglycerol-3-phosphate O-acyltransferase | 1-isoheptadecanoyl-sn-glycerol 3-phosphate (15-methyl-hexadecanoyl, iso-C17) + fa11coa, Iso-C17:0 CoA Isoheptadecanoyl-CoA → CoA + 1,2-diisoheptadecanoyl-sn-glycerol 3-phosphate (15-methyl-hexadecanoyl, iso-C17) | cytosol | 2.3.1.51 | Q9K_RS07545 | -
DASYNI17: isoheptadecanoyl-phosphatidate cytidylyltransferase | CTP + H+ + 1,2-diisoheptadecanoyl-sn-glycerol 3-phosphate (15-methyl-hexadecanoyl, iso-C17) → CDP-1,2-diisoheptadecanoylglycerol (15-methyl-hexadecanoyl, iso-C17) + Diphosphate | cytosol | 2.7.7.41 | Q9K_RS06785 | -
PGSAI17: isoheptadecanoyl-CDPdiacylglycerolsn-glycerol-3-phosphate 3-phosphatidyltransferase | CDP-1,2-diisoheptadecanoylglycerol (15-methyl-hexadecanoyl, iso-C17) + Glycerol 3-phosphate → CMP + H+ + Phosphatidylglycerophosphate (15-methyl-hexadecanoyl, iso-C17) | cytosol | 2.7.8.5 | Q9K_RS12505 | -
PGPPI17: isoheptadecanoyl-Phosphatidylglycerophosphate phosphohydrolase | H2O + Phosphatidylglycerophosphate (15-methyl-hexadecanoyl, iso-C17) → Phosphatidylglycerol (15-methyl-hexadecanoyl, iso-C17) + phosphate | cytosol | 3.1.3.27 | - | -
PSSAI17: isoheptadecanoyl-CDPdiacylglycerol-serine O-phosphatidyltransferase | CDP-1,2-diisoheptadecanoylglycerol (15-methyl-hexadecanoyl, iso-C17) + L-serine → CMP + H+ + Phosphatidylserine (15-methyl-hexadecanoyl, iso-C17) | cytosol | 2.7.8.8 | - | -
PSDI17: isoheptadecanoyl-phosphatidylserine decarboxylase | H+ + Phosphatidylserine (15-methyl-hexadecanoyl, iso-C17) → CO2 + Phosphatidylethanolamine (15-methyl-hexadecanoyl, iso-C17) | cytosol | 4.1.1.65 | - | -
PAI17P: isoheptadecanoyl-phosphatidic acid phosphatase | H2O + 1,2-diisoheptadecanoyl-sn-glycerol 3-phosphate (15-methyl-hexadecanoyl, iso-C17) → 1,2-Diisoheptadecanoyl-sn-glycerol + phosphate | cytosol | 3.1.3.4 | - | -
IHDGK: isoheptadecanoyl-Diacylglycerol kinase | 1,2-Diisoheptadecanoyl-sn-glycerol + ATP → ADP + H+ + 1,2-diisoheptadecanoyl-sn-glycerol 3-phosphate (15-methyl-hexadecanoyl, iso-C17) | cytosol | 2.7.1.107 | Q9K_RS06405 | -
G3PCT: glycerol-3-phosphate cytidylyltransferase | CTP + Glycerol 3-phosphate + H+ → CDPglycerol + Diphosphate | cytosol | 2.7.7.39 | Q9K_RS15835 | -
G3PD1: Glycerol-3-Phosphate Dehydrogenase (NAD) | Glycerol 3-phosphate + NAD+ ⇌ Dihydroxyacetone phosphate + H+ + NADH | cytosol | 1.1.1.94 | Q9K_RS04000 | -
ALKP: Alkaline Phosphatase | Dihydroxyacetone phosphate + H2O → glycerone + phosphate | cytosol | 3.1.3.1 | Q9K_RS13310 | -
G3PD2: glycerol-3-phosphate dehydrogenase (NADP) | Glycerol 3-phosphate + NADP+ → Dihydroxyacetone phosphate + H+ + NADPH | cytosol | 1.1.1.94 | Q9K_RS04000 | -
G3PO: glycerol 3 phosphate oxidase | Glycerol 3-phosphate + O2 → Dihydroxyacetone phosphate + Hydrogen peroxide | cytosol | 1.1.3.21 | Q9K_RS04550 | -
PSSA180: Phosphatidylserine syntase (n-C18:0) | CDP-1,2-dioctadecanoylglycerol + L-serine → CMP + H+ + phosphatidylserine (dioctadecanoyl, n-C18:0) | cytosol | 2.7.8.8 | - | -
PSD180: Phosphatidylserine decarboxylase (n-C18:0) | H+ + phosphatidylserine (dioctadecanoyl, n-C18:0) → CO2 + phosphatidylethanolamine (dioctadecanoyl, n-C18:0) | cytosol | 4.1.1.65 | - | -
APAT: apolipoprotein N acyl transferase | Acetyl-CoA + H2O + 2,3,4,5-Tetrahydrodipicolinate ⇌ N Acetyl L 2 amino 6 oxopimelate + CoA | cytosol | 2.3.1.- | 1151195.3.73.peg | -
DAGK120: diacylglycerol kinase (n-C12:0) | 1,2-Diacyl-sn-glycerol (didodecanoyl, n-C12:0) + ATP → ADP + H+ + 1,2-didodecanoyl-sn-glycerol 3-phosphate | cytosol | 2.7.1.107 | Q9K_RS06405 | -
DAGK140: diacylglycerol kinase (n-C14:0) | 1,2-Diacyl-sn-glycerol (ditetradecanoyl, n-C14:0) + ATP → ADP + H+ + 1,2-ditetradecanoyl-sn-glycerol 3-phosphate | cytosol | 2.7.1.107 | Q9K_RS06405 | -
DAGK141: diacylglycerol kinase (n-C14:1) | 1,2-Diacyl-sn-glycerol (ditetradec-7-enoyl, n-C14:1) + ATP → ADP + H+ + 1,2-ditetradec-7-enoyl-sn-glycerol 3-phosphate | cytosol | 2.7.1.107 | Q9K_RS06405 | -
DAGK160: diacylglycerol kinase (n-C16:0) | 1,2-Diacyl-sn-glycerol (dihexadecanoyl, n-C16:0) + ATP → ADP + H+ + 1,2-dihexadecanoyl-sn-glycerol 3-phosphate | cytosol | 2.7.1.107 | Q9K_RS06405 | -
DAGK161: diacylglycerol kinase (n-C16:1) | 1,2-Diacyl-sn-glycerol (dihexadec-9-enoyl, n-C16:1) + ATP → ADP + H+ + 1,2-dihexadec-9-enoyl-sn-glycerol 3-phosphate | cytosol | 2.7.1.107 | Q9K_RS06405 | -
DAGK181: diacylglycerol kinase (n-C18:1) | 1,2-Diacyl-sn-glycerol (dioctadec-11-enoyl, n-C18:1) + ATP → ADP + H+ + 1,2-dioctadec-11-enoyl-sn-glycerol 3-phosphate | cytosol | 2.7.1.107 | Q9K_RS06405 | -
GPDDA1: Glycerophosphodiester Phosphodiesterase (Glycerophosphocholine) | sn-Glycero-3-phosphocholine + H2O → Choline + Glycerol 3-phosphate + H+ | cytosol | 3.1.4.2, 3.1.4.46 | Q9K_RS04445 or Q9K_RS10515 or Q9K_RS05685 | -
IAPDGK: anteisopentadecanoyl-Diacylglycerol kinase | 1,2-Dianteisopentadecanoyl-sn-glycerol + ATP → ADP + H+ + 1,2-dianteisopentadecanoyl-sn-glycerol 3-phosphate (12-methyl-tetradecanoyl, anteiso-C15) | cytosol | 2.7.1.107 | Q9K_RS06405 | -
IHXDGK: isohexadecanoyl-Diacylglycerol kinase | 1,2-Diisohexadecanoyl-sn-glycerol + ATP → ADP + H+ + 1,2-diisohexadecanoyl-sn-glycerol 3-phosphate (14-methyl-pentadecanoyl, iso-C16) | cytosol | 2.7.1.107 | Q9K_RS06405 | -
IPDGK: isopentadecanoyl-Diacylglycerol kinase | 1,2-Diisopentadecanoyl-sn-glycerol + ATP → ADP + H+ + 1,2-diisopentadecanoyl-sn-glycerol 3-phosphate (13-methyl-tetradecanoyl, iso-C15) | cytosol | 2.7.1.107 | Q9K_RS06405 | -
ITDGK: isotetradecanoyl-Diacylglycerol kinase | 1,2-Diisotetradecanoyl-sn-glycerol + ATP → ADP + H+ + 1,2-diisotetradecanoyl-sn-glycerol 3-phosphate (12-methyl-tridecanoyl, iso-C14) | cytosol | 2.7.1.107 | Q9K_RS06405 | -
LPLIPAL1E120: Lysophospholipase L1 (2-acylglycerophosphoethanolamine, n-C12:0) | 1-Acyl-sn-glycero-3-phosphoethanolamine (n-C12:0) + H2O → laurate + sn-Glycero-3-phosphoethanolamine + H+ | cytosol | 3.1.1.5 | Q9K_RS14495 | -
GPDDA2: Glycerophosphodiester phosphodiesterase (Glycerophosphoethanolamine) | sn-Glycero-3-phosphoethanolamine + H2O → Ethanolamine + Glycerol 3-phosphate + H+ | cytosol | 3.1.4.46 | Q9K_RS04445 or Q9K_RS10515 or Q9K_RS05685 | -
LPLIPAL1E140: Lysophospholipase L1 (2-acylglycerophosphoethanolamine, n-C14:0) | 1-Acyl-sn-glycero-3-phosphoethanolamine (n-C14:0) + H2O → sn-Glycero-3-phosphoethanolamine + H+ + tetradecanoate (n-C14:0) | cytosol | 3.1.1.5 | Q9K_RS14495 | -
LPLIPAL1E141: Lysophospholipase L1 (2-acylglycerophosphoethanolamine, n-C14:1) | 1-Acyl-sn-glycero-3-phosphoethanolamine (n-C14:1) + H2O → sn-Glycero-3-phosphoethanolamine + H+ + tetradecenoate (n-C14:1) | cytosol | 3.1.1.5 | Q9K_RS14495 | -
LPLIPAL1E160: Lysophospholipase L1 (2-acylglycerophosphoethanolamine, n-C16:0) | 1-Acyl-sn-glycero-3-phosphoethanolamine (n-C16:0) + H2O → sn-Glycero-3-phosphoethanolamine + H+ + Hexadecanoate (n-C16:0) | cytosol | 3.1.1.5 | Q9K_RS14495 | -
LPLIPAL1E161: Lysophospholipase L1 (2-acylglycerophosphoethanolamine, n-C16:1) | 1-Acyl-sn-glycero-3-phosphoethanolamine (n-C16:1) + H2O → sn-Glycero-3-phosphoethanolamine + H+ + Hexadecenoate (n-C16:1) | cytosol | 3.1.1.5 | Q9K_RS14495 | -
LPLIPAL1E180: Lysophospholipase L1 (2-acylglycerophosphoethanolamine, n-C18:0) | 1-Acyl-sn-glycero-3-phosphoethanolamine (n-C18:0) + H2O → sn-Glycero-3-phosphoethanolamine + H+ + octadecanoate (n-C18:0) | cytosol | 3.1.1.5 | Q9K_RS14495 | -
LPLIPAL1E181: Lysophospholipase L1 (2-acylglycerophosphoethanolamine, n-C18:1) | 1-Acyl-sn-glycero-3-phosphoethanolamine (n-C18:1) + H2O → sn-Glycero-3-phosphoethanolamine + H+ + octadecenoate (n-C18:1) | cytosol | 3.1.1.5 | Q9K_RS14495 | -
LPLIPAL1G120: Lysophospholipase L1 (2-acylglycerophosphoglycerol, n-C12:0) | 1-Acyl-sn-glycero-3-phosphoglycerol (n-C12:0) + H2O → laurate + Glycerophosphoglycerol + H+ | cytosol | 3.1.1.5 | Q9K_RS14495 | -
GPDDA4: Glycerophosphodiester phosphodiesterase (Glycerophosphoglycerol) | Glycerophosphoglycerol + H2O → Glycerol 3-phosphate + Glycerol + H+ | cytosol | 3.1.4.46 | Q9K_RS04445 or Q9K_RS10515 or Q9K_RS05685 | -
LPLIPAL1G140: Lysophospholipase L1 (2-acylglycerophosphoglycerol, n-C14:0) | 1-Acyl-sn-glycero-3-phosphoglycerol (n-C14:0) + H2O → Glycerophosphoglycerol + H+ + tetradecanoate (n-C14:0) | cytosol | 3.1.1.5 | Q9K_RS14495 | -
LPLIPAL1G141: Lysophospholipase L1 (2-acylglycerophosphoglycerol, n-C14:1) | 1-Acyl-sn-glycero-3-phosphoglycerol (n-C14:1) + H2O → Glycerophosphoglycerol + H+ + tetradecenoate (n-C14:1) | cytosol | 3.1.1.5 | Q9K_RS14495 | -
LPLIPAL1G160: Lysophospholipase L1 (2-acylglycerophosphoglycerol, n-C16:0) | 1-Acyl-sn-glycero-3-phosphoglycerol (n-C16:0) + H2O → Glycerophosphoglycerol + H+ + Hexadecanoate (n-C16:0) | cytosol | 3.1.1.5 | Q9K_RS14495 | -
LPLIPAL1G161: Lysophospholipase L1 (2-acylglycerophosphoglycerol, n-C16:1) | 1-Acyl-sn-glycero-3-phosphoglycerol (n-C16:1) + H2O → Glycerophosphoglycerol + H+ + Hexadecenoate (n-C16:1) | cytosol | 3.1.1.5 | Q9K_RS14495 | -
LPLIPAL1G180: Lysophospholipase L1 (2-acylglycerophosphoglycerol, n-C18:0) | 1-Acyl-sn-glycero-3-phosphoglycerol (n-C18:0) + H2O → Glycerophosphoglycerol + H+ + octadecanoate (n-C18:0) | cytosol | 3.1.1.5 | Q9K_RS14495 | -
LPLIPAL1G181: Lysophospholipase L1 (2-acylglycerophosphoglycerol, n-C18:1) | 1-Acyl-sn-glycero-3-phosphoglycerol (n-C18:1) + H2O → Glycerophosphoglycerol + H+ + octadecenoate (n-C18:1) | cytosol | 3.1.1.5 | Q9K_RS14495 | -
LPLIPAL2A120: Lysophospholipase L2 (2-acylglycerophosphotidate, n-C12:0) | 2-dodecanoyl-sn-glycerol 3-phosphate + H2O → laurate + Glycerol 3-phosphate + 2 H+ | cytosol | 3.1.1.5 | Q9K_RS14495 | -
LPLIPAL2A140: Lysophospholipase L2 (2-acylglycerophosphotidate, n-C14:0) | 2-tetradecanoyl-sn-glycerol 3-phosphate + H2O → Glycerol 3-phosphate + 2 H+ + tetradecanoate (n-C14:0) | cytosol | 3.1.1.5 | Q9K_RS14495 | -
LPLIPAL2A141: Lysophospholipase L2 (2-acylglycerophosphotidate, n-C14:1) | 2-tetradec-7-enoyl-sn-glycerol 3-phosphate + H2O → Glycerol 3-phosphate + 2 H+ + tetradecenoate (n-C14:1) | cytosol | 3.1.1.5 | Q9K_RS14495 | -
LPLIPAL2A160: Lysophospholipase L2 (2-acylglycerophosphotidate, n-C16:0) | 2-hexadecanoyl-sn-glycerol 3-phosphate + H2O → Glycerol 3-phosphate + 2 H+ + Hexadecanoate (n-C16:0) | cytosol | 3.1.1.5 | Q9K_RS14495 | -
LPLIPAL2A161: Lysophospholipase L2 (2-acylglycerophosphotidate, n-C16:1) | 2-hexadec-9-enoyl-sn-glycerol 3-phosphate + H2O → Glycerol 3-phosphate + 2 H+ + Hexadecenoate (n-C16:1) | cytosol | 3.1.1.5 | Q9K_RS14495 | -
LPLIPAL2A180: Lysophospholipase L2 (2-acylglycerophosphotidate, n-C18:0) | 2-octadecanoyl-sn-glycerol 3-phosphate + H2O → Glycerol 3-phosphate + 2 H+ + octadecanoate (n-C18:0) | cytosol | 3.1.1.5 | Q9K_RS14495 | -
LPLIPAL2A181: Lysophospholipase L2 (2-acylglycerophosphotidate, n-C18:1) | 2-octadec-11-enoyl-sn-glycerol 3-phosphate + H2O → Glycerol 3-phosphate + 2 H+ + octadecenoate (n-C18:1) | cytosol | 3.1.1.5 | Q9K_RS14495 | -
LPLIPAL2E120: Lysophospholipase L2 (2-acylglycerophosphoethanolamine, n-C12:0) | 2-Acyl-sn-glycero-3-phosphoethanolamine (n-C12:0) + H2O → laurate + sn-Glycero-3-phosphoethanolamine + H+ | cytosol | 3.1.1.5 | Q9K_RS14495 | -
LPLIPAL2E140: Lysophospholipase L2 (2-acylglycerophosphoethanolamine, n-C14:0) | 2-Acyl-sn-glycero-3-phosphoethanolamine (n-C14:0) + H2O → sn-Glycero-3-phosphoethanolamine + H+ + tetradecanoate (n-C14:0) | cytosol | 3.1.1.5 | Q9K_RS14495 | -
LPLIPAL2E141: Lysophospholipase L2 (2-acylglycerophosphoethanolamine, n-C14:1) | 2-Acyl-sn-glycero-3-phosphoethanolamine (n-C14:1) + H2O → sn-Glycero-3-phosphoethanolamine + H+ + tetradecenoate (n-C14:1) | cytosol | 3.1.1.5 | Q9K_RS14495 | -
LPLIPAL2E160: Lysophospholipase L2 (2-acylglycerophosphoethanolamine, n-C16:0) | 2-Acyl-sn-glycero-3-phosphoethanolamine (n-C16:0) + H2O → sn-Glycero-3-phosphoethanolamine + H+ + Hexadecanoate (n-C16:0) | cytosol | 3.1.1.5 | Q9K_RS14495 | -
LPLIPAL2E161: Lysophospholipase L2 (2-acylglycerophosphoethanolamine, n-C16:1) | 2-Acyl-sn-glycero-3-phosphoethanolamine (n-C16:1) + H2O → sn-Glycero-3-phosphoethanolamine + H+ + Hexadecenoate (n-C16:1) | cytosol | 3.1.1.5 | Q9K_RS14495 | -
LPLIPAL2E180: Lysophospholipase L2 (2-acylglycerophosphoethanolamine, n-C18:0) | 2-Acyl-sn-glycero-3-phosphoethanolamine (n-C18:0) + H2O → sn-Glycero-3-phosphoethanolamine + H+ + octadecanoate (n-C18:0) | cytosol | 3.1.1.5 | Q9K_RS14495 | -
LPLIPAL2E181: Lysophospholipase L2 (2-acylglycerophosphoethanolamine, n-C18:1) | 2-Acyl-sn-glycero-3-phosphoethanolamine (n-C18:1) + H2O → sn-Glycero-3-phosphoethanolamine + H+ + octadecenoate (n-C18:1) | cytosol | 3.1.1.5 | Q9K_RS14495 | -
LPLIPAL2G120: Lysophospholipase L2 (2-acylglycerophosphoglycerol, n-C12:0) | 2-Acyl-sn-glycero-3-phosphoglycerol (n-C12:0) + H2O → laurate + Glycerophosphoglycerol + H+ | cytosol | 3.1.1.5 | Q9K_RS14495 | -
LPLIPAL2G140: Lysophospholipase L2 (2-acylglycerophosphoglycerol, n-C14:0) | 2-Acyl-sn-glycero-3-phosphoglycerol (n-C14:0) + H2O → Glycerophosphoglycerol + H+ + tetradecanoate (n-C14:0) | cytosol | 3.1.1.5 | Q9K_RS14495 | -
LPLIPAL2G141: Lysophospholipase L2 (2-acylglycerophosphoglycerol, n-C14:1) | 2-Acyl-sn-glycero-3-phosphoglycerol (n-C14:1) + H2O → Glycerophosphoglycerol + H+ + tetradecenoate (n-C14:1) | cytosol | 3.1.1.5 | Q9K_RS14495 | -
LPLIPAL2G160: Lysophospholipase L2 (2-acylglycerophosphoglycerol, n-C16:0) | 2-Acyl-sn-glycero-3-phosphoglycerol (n-C16:0) + H2O → Glycerophosphoglycerol + H+ + Hexadecanoate (n-C16:0) | cytosol | 3.1.1.5 | Q9K_RS14495 | -
LPLIPAL2G161: Lysophospholipase L2 (2-acylglycerophosphoglycerol, n-C16:1) | 2-Acyl-sn-glycero-3-phosphoglycerol (n-C16:1) + H2O → Glycerophosphoglycerol + H+ + Hexadecenoate (n-C16:1) | cytosol | 3.1.1.5 | Q9K_RS14495 | -
LPLIPAL2G180: Lysophospholipase L2 (2-acylglycerophosphoglycerol, n-C18:0) | 2-Acyl-sn-glycero-3-phosphoglycerol (n-C18:0) + H2O → Glycerophosphoglycerol + H+ + octadecanoate (n-C18:0) | cytosol | 3.1.1.5 | Q9K_RS14495 | -
LPLIPAL2G181: Lysophospholipase L2 (2-acylglycerophosphoglycerol, n-C18:1) | 2-Acyl-sn-glycero-3-phosphoglycerol (n-C18:1) + H2O → Glycerophosphoglycerol + H+ + octadecenoate (n-C18:1) | cytosol | 3.1.1.5 | Q9K_RS14495 | -

Genes: Q9K_RS08170, Q9K_RS07545, Q9K_RS13310, 1151195.3.73.peg, Q9K_RS17620, Q9K_RS09795, Q9K_RS06405, Q9K_RS06785, Q9K_RS12685, Q9K_RS15835, Q9K_RS04000, Q9K_RS04550, Q9K_RS11015, Q9K_RS12530, Q9K_RS16740, Q9K_RS04555, Q9K_RS04445, Q9K_RS10515, Q9K_RS05685, Q9K_RS14495, Q9K_RS12505